Lactobacillus plantarum subsp. plantarum strain SRCM100434 (Tjmoutinho/Lactobacillus), a genome-scale metabolic model of Lactiplantibacillus plantarum subsp. plantarum: subsystems with one or two reactions
The model file names no subsystems; reactions are grouped by the subsystem or pathway that their identifiers have in BiGG, VMH, KEGG or MetaCyc, so a group may be only a fragment of its pathway.

Biosynthesis of siderophore group nonribosomal peptides
1. Isochorismate pyruvate-hydrolase (rxn02177_c), EC 3.3.2.1
   H2O + Isochorismate → Pyruvate + 2,3-Dihydroxy-2,3-dihydrobenzoate  (cytosol)
   Genes: 337330_._19_._peg_._1649

Limonene and pinene degradation
1. trans-2-Methyl-5-isopropylhexa-2,5-dienal dehydrogenase (rxn04271_c), EC 1.2.1.-
   H2O + NAD + trans-2-Methyl-5-isopropylhexa-2,5-dienal ⇌ NADH + 2 H+ + trans-2-Methyl-5-isopropylhexa-2,5-dienoic acid  (cytosol)
   Genes: 337330_._19_._peg_._890
2. cis-2-Methyl-5-isopropylhexa-2,5-dienal dehydrogenase (rxn04270_c), EC 1.2.1.-
   H2O + NAD + cis-2-Methyl-5-isopropylhexa-2,5-dienal ⇌ NADH + 2 H+ + cis-2-Methyl-5-isopropylhexa-2,5-dienoic acid  (cytosol)
   Genes: 337330_._19_._peg_._890

S-adenosyl-L-methionine cycle I
1. S-ribosylhomocysteine lyase (rxn05958_c), EC 4.4.1.21
   S-Ribosylhomocysteine → Homocysteine + 4-5-dihydroxy-2-3-pentanedione  (cytosol)
   Genes: 337330_._19_._peg_._2424

superpathway of purines degradation in plants
1. Guanosine aminohydrolase (rxn01547_c), EC 3.5.4.15
   H2O + H+ + Guanosine ⇌ NH3 + Xanthosine  (cytosol)
   Genes: 337330_._19_._peg_._905

homospermidine biosynthesis
1. Spermidine:putrescine 4-aminobutyltransferase (propane-1,3-diamine-forming) (rxn01405_c), EC 2.5.1.44, 2.5.1.45
   Putrescine + Spermidine ⇌ 1,3-Propanediamine + Homospermidine  (cytosol)
   Genes: 337330_._19_._peg_._849

(aminomethyl)phosphonate degradation
1. diphosphate phosphohydrolase (rxn00001_c), EC 3.6.1.1
   H2O + PPi → 2 Phosphate + H+  (cytosol)
   Genes: 337330_._19_._peg_._1500

Tropane, piperidine and pyridine alkaloid biosynthesis
1. Putrescine:putrescine 4-aminobutyltransferase (ammonia-forming) (rxn00015_c), EC 2.5.1.44
   2 Putrescine ⇌ NH3 + Homospermidine  (cytosol)
   Genes: 337330_._19_._peg_._849

2-deoxy-D-glucose 6-phosphate degradation
1. 2-deoxy-D-gluconate 3-dehydrogenase (rxn02842_c), EC 1.1.1.125
   NAD + 2-Deoxy-D-gluconate ⇌ NADH + H+ + 3-Dehydro-2-deoxy-D-gluconate  (cytosol)
   Genes: 337330_._19_._peg_._145

Inositol phosphate metabolism
1. 1D-myo-Inositol 1-phosphate phosphohydrolase (rxn00881_c), EC 3.1.3.25
   H2O + Inositol 1-phosphate → Phosphate + L-Inositol  (cytosol)
   Genes: 337330_._19_._peg_._1183
2. 1D-myo-Inositol 4-phosphate phosphohydrolase (rxn00882_c), EC 3.1.3.25
   H2O + Inositol 4-phosphate → Phosphate + L-Inositol  (cytosol)
   Genes: 337330_._19_._peg_._1183

pyruvate fermentation to opines
1. N-(D-1-carboxyethyl)-beta-alanine:NAD+ oxidoreductase (beta-alanine-forming) (rxn00655_c), EC 1.5.1.26
   H2O + NAD + beta-Alanopine ⇌ NADH + Pyruvate + H+ + beta-Alanine  (cytosol)
   Genes: 337330_._19_._peg_._1474

L-proline biosynthesis II (from arginine)
1. L-Citrulline N5-carbamoyldihydrolase (rxn00465_c), EC 3.5.1.20
   H2O + 2 H+ + Citrulline ⇌ CO2 + NH3 + Ornithine  (cytosol)
   Genes: 337330_._19_._peg_._122 or 337330_._19_._peg_._247 or 337330_._19_._peg_._2997 or 337330_._19_._peg_._889

poly(ribitol phosphate) wall teichoic acid biosynthesis I (B. subtilis)
1. UDP-N-acetyl-D-mannosamine:N-acetyl-beta-D-glucosaminyldiphosphoundecaprenol beta-1,4-N-acetylmannosaminyltransferase (rxn03852_c), EC 2.4.1.187
   UDP-N-acetyl-D-mannosamine + Undecaprenyl diphospho N-acetyl-glucosamine ⇌ UDP + N-Acetyl-beta-D-mannosaminyl-1,4-N-acetyl-D- glucosaminyldiphosphoundecaprenol  (cytosol)
   Genes: 337330_._19_._peg_._2555

fructan biosynthesis
1. sucrose:sucrose 1'-beta-D-fructosyltransferase (rxn00012_c), EC 2.4.1.99
   2 Sucrose ⇌ D-Glucose + 1F-beta-D-Fructosylsucrose  (cytosol)
   Genes: 337330_._19_._peg_._2554 or 337330_._19_._peg_._728

glycerol degradation I
1. glycerol transport in/out via diffusion reversible (rxn05581_c)
   Glycerol [cytosol] ⇌ Glycerol [extracellular]
   Genes: 337330_._19_._peg_._200 or 337330_._19_._peg_._2075 or 337330_._19_._peg_._2716 or 337330_._19_._peg_._2910 or 337330_._19_._peg_._2962

citrate lyase activation
1. ATP:3'-dephospho-CoA 5-triphosphoribosyltransferase (rxn09320_c), EC 2.4.2.52, 2.7.8.25
   ATP + Dephospho-CoA ⇌ Adenine + 2'-(5''-triphosphoribosyl)-3'-dephospho-CoA  (cytosol)
   Genes: 337330_._19_._peg_._984

Clavulanic acid biosynthesis
1. rxn03762 (rxn03762_c), EC 2.5.1.66
   L-Arginine + Glyceraldehyde3-phosphate ⇌ Phosphate + H+ + L-N2-(2-Carboxyethyl)arginine  (cytosol)
   Genes: 337330_._19_._peg_._2607 or 337330_._19_._peg_._996

Synthesis and degradation of ketone bodies
1. acetyl-CoA:acetoacetyl-CoA C-acetyltransferase (thioester-hydrolysing, carboxymethyl-forming) (rxn01454_c), EC 2.3.3.10, 4.1.3.5
   H2O + Acetyl-CoA + Acetoacetyl-CoA → CoA + H+ + HMG-CoA  (cytosol)
   Genes: 337330_._19_._peg_._1311

Arachidonic acid metabolism
1. Glutathione: 15-HPETE oxidoreductase (rxn04841_c), EC 1.11.1.9
   2 GSH + 15(S)-HPETE ⇌ H2O + Oxidized glutathione + 15(S)-HETE  (cytosol)
   Genes: 337330_._19_._peg_._2865
2. Glutathione: 5-HPETE oxidoreductase (rxn04840_c), EC 1.11.1.9
   2 GSH + 5(S)-HPETE ⇌ H2O + Oxidized glutathione + 5-HETE  (cytosol)
   Genes: 337330_._19_._peg_._2865

Ether lipid metabolism
1. rxn07261 (rxn07261_c), EC 2.7.8.1
   CMP + 2 H+ + Plasmenylethanolamine ⇌ CDPethanolamine + 1-Alkenyl-2-acylglycerol  (cytosol)
   Genes: 337330_._19_._peg_._1142
2. CDPethanolamine:1-alkyl-2-acylglycerol ethanolaminephosphotransferase (rxn07100_c), EC 2.7.8.1
   CDPethanolamine + 1-Alkyl-2-acylglycerol ⇌ CMP + 2 H+ + 1-Alkyl-2-acylglycerophosphoethanolamine  (cytosol)
   Genes: 337330_._19_._peg_._1142

Lipoic acid metabolism
1. ATP:lipoate adenylyltransferase (rxn07584_c), EC 2.7.7.63
   ATP + Lipoate ⇌ PPi + Lipoyl-AMP  (cytosol)
   Genes: 337330_._19_._peg_._765 or 337330_._19_._peg_._842

succinoglycan biosynthesis
1. UDP galactose:undecaprenyl-phosphate galactose phosphotransferase (rxn01119_c), EC 2.7.8.6
   UDP-galactose + Undecaprenylphosphate ⇌ UMP + alpha-D-Galactosyl-diphosphoundecaprenol  (cytosol)
   Genes: 337330_._19_._peg_._1219 or 337330_._19_._peg_._2014 or 337330_._19_._peg_._2057

Polycyclic aromatic hydrocarbon degradation
1. rxn03921 (rxn03921_c), EC 1.2.1.-
   H2O + NAD + 1-Hydroxy-2-naphthaldehyde ⇌ NADH + 2 H+ + 1-Hydroxy-2-naphthoate  (cytosol)
   Genes: 337330_._19_._peg_._890
2. 2-formylbenzoate:NAD+ oxidoreductase (rxn03915_c), EC 1.2.1.78
   H2O + NAD + o-Formylbenzoic acid ⇌ NADH + 2 H+ + Phthalate  (cytosol)
   Genes: 337330_._19_._peg_._890

Chloroalkane and chloroalkene degradation
1. trans-3-Chloro-2-propene-1-ol:NAD+ oxidoreductase (rxn14054_c), EC 1.1.1.1
   NAD + trans-3-Chloro-2-propene-1-ol ⇌ NADH + H+ + 3-Chloroallyl aldehyde  (cytosol)
   Genes: 337330_._19_._peg_._1644 or 337330_._19_._peg_._23 or 337330_._19_._peg_._2754 or 337330_._19_._peg_._499 or 337330_._19_._peg_._641
2. cis-3-Chloro-2-propene-1-ol:NAD+ oxidoreductase (rxn14089_c), EC 1.1.1.1
   NAD + cis-3-Chloro-2-propene-1-ol ⇌ NADH + H+ + cis-3-Chloroallyl aldehyde  (cytosol)
   Genes: 337330_._19_._peg_._1644 or 337330_._19_._peg_._23 or 337330_._19_._peg_._2754 or 337330_._19_._peg_._499 or 337330_._19_._peg_._641

Flavone and flavonol biosynthesis
1. S-Adenosyl-L-methionine:5,7,4'-trihydroxyflavone 4'-O-methyltransferase (rxn02548_c), EC 2.1.1.75
   S-Adenosyl-L-methionine + Apigenin ⇌ S-Adenosyl-homocysteine + H+ + Acacetin  (cytosol)
   Genes: 337330_._19_._peg_._1618 or 337330_._19_._peg_._395

Butanoate metabolism
1. (R)-Acetoin racemase (rxn02115_c), EC 5.1.2.4
   ACTN ⇌ (S)-Acetoin  (cytosol)
   Genes: 337330_._19_._peg_._118 or 337330_._19_._peg_._1681

rubber biosynthesis
1. Farnesyl diphosphate:Isopentenyl diphosphate farnesyl cistransferase (rxn03843_c), EC 2.5.1.-
   Isopentenyldiphosphate + Farnesyldiphosphate → PPi + H+ + trans,trans,cis-Geranylgeranyl diphosphate  (cytosol)
   Genes: 337330_._19_._peg_._1325

Nitrogen metabolism
1. nitrite:NADP+ oxidoreductase (rxn00572_c), EC 1.7.1.2, 1.7.1.3
   H2O + NADP + Nitrite ⇌ NADPH + H+ + Nitrate  (cytosol)
   Genes: 337330_._19_._peg_._318

sophoraflavanone G biosynthesis
1. dimethylallyl-diphosphate:leachianone-G 2''-dimethylallyltransferase (rxn14090_c), EC 2.5.1.71
   DMAPP + Leachianone G ⇌ PPi + H+ + Sophoraflavanone G  (cytosol)
   Genes: 337330_._19_._peg_._1720

galactitol degradation
1. galactitol-1-phosphate:NAD+ oxidoreductase (rxn03489_c), EC 1.1.1.251
   NAD + Galactitol 1-phosphate ⇌ NADH + L-Tagatose 6-phosphate  (cytosol)
   Genes: 337330_._19_._peg_._112

glycerol degradation V
1. Phosphoenolpyruvate:glycerone phosphotransferase (rxn00745_c), EC 2.7.1.121
   Phosphoenolpyruvate + Glycerone ⇌ Pyruvate + Glycerone-phosphate  (cytosol)
   Genes: 337330_._19_._peg_._2911 or 337330_._19_._peg_._2911 or 337330_._19_._peg_._2912 or (337330_._19_._peg_._2913 or 337330_._19_._peg_._2914)

Fatty Acid Degradation
1. primary_alcohol:NAD+ oxidoreductase (rxn05871_c), EC 1.1.1.1, 1.1.1.71
   NAD + 1-Alcohol ⇌ NADH + H+ + RCHO  (cytosol)
   Genes: 337330_._19_._peg_._1644 or 337330_._19_._peg_._23 or 337330_._19_._peg_._2754 or 337330_._19_._peg_._499 or 337330_._19_._peg_._641
2. Acetyl-CoA:acetyl-CoA C-acetyltransferase (rxn00178_c), EC 2.3.1.9
   2 Acetyl-CoA → CoA + Acetoacetyl-CoA  (cytosol)

heterolactic fermentation
1. rxn11040 (rxn11040_c), EC 1.1.1.343, 1.1.1.44
   NAD + 6-Phospho-D-gluconate ⇌ NADH + CO2 + D-Ribulose5-phosphate  (cytosol)
   Genes: 337330_._19_._peg_._1752 or 337330_._19_._peg_._1996

ATP biosynthesis
1. F(1)-ATPase (rxn10042_c), EC 3.6.3.14, 7.1.2.2
   ADP [cytosol] + Phosphate [cytosol] + 4 H+ [extracellular] ⇌ H2O [cytosol] + ATP [cytosol] + 3 H+ [cytosol]
   Genes: 337330_._19_._peg_._992 and 337330_._19_._peg_._993 and 337330_._19_._peg_._994 and 337330_._19_._peg_._995

D-Alanine metabolism
1. alanine racemase (rxn00283_c), EC 5.1.1.1
   L-Alanine ⇌ D-Alanine  (cytosol)
   Genes: 337330_._19_._peg_._2594 or 337330_._19_._peg_._1767
2. D-AlanineD-Alanine ligase (ADP-forming) (rxn00851_c), EC 6.3.2.4
   ATP + 2 D-Alanine → ADP + Phosphate + H+ + Ala-Ala  (cytosol)

Citrate cycle (TCA cycle)
1. (S)-malate hydro-lyase (fumarate-forming) (rxn00799_c), EC 4.2.1.2
   L-Malate ⇌ H2O + Fumarate  (cytosol)
   Genes: 337330_._19_._peg_._2130

Lipopolysaccharide biosynthesis
1. CTP:3-deoxy-D-manno-octulosonate cytidylyltransferase (rxn02405_c), EC 2.7.7.38
   CTP + KDO → PPi + H+ + CMP-KDO  (cytosol)
   Genes: 337330_._19_._peg_._1326

superpathway of methylglyoxal degradation
1. D-lactate dehydrogenase (rxn08783_c), EC 1.1.-.-, 1.1.2.4, 1.1.5.-
   D-Lactate + Ubiquinone-8 → Pyruvate + Ubiquinol-8  (cytosol)
   Genes: 337330_._19_._peg_._1319 or 337330_._19_._peg_._2335

aerobic respiration I (cytochrome c)
1. dihydronicotinamide adenine dinucleotide-coenzyme Q reductase (rxn08975_c), EC 1.6.5.2, 1.6.5.3, 1.6.5.9
   NADH + H+ + Ubiquinone-8 → NAD + Ubiquinol-8  (cytosol)
   Genes: 337330_._19_._peg_._2771

dibenzothiophene desulfurization
1. 2'-hydroxybiphenyl-2-sulfinate sulfohydrolase (rxn05060_c), EC 3.13.1.3
   H2O + 2'-Hydroxybiphenyl-2-sulfinate ⇌ Sulfite + 2-Biphenylol  (cytosol)
   Genes: 337330_._19_._peg_._2889 or 337330_._19_._peg_._2892 or 337330_._19_._peg_._2907 or 337330_._19_._peg_._55

lactose degradation II
1. 3-Ketolactose galactohydrolase (rxn03273_c), EC 3.2.1.23
   H2O + 3-Ketolactose ⇌ beta-D-Glucose + 3-Keto-beta-D-galactose  (cytosol)
   Genes: 337330_._19_._peg_._174

Carotenoid biosynthesis
1. violaxanthin-neoxanthin isomerase (epoxide-opening) (rxn04757_c), EC 5.3.99.9
   Violaxanthin ⇌ Neoxanthin  (cytosol)
   Genes: 337330_._19_._peg_._2526 or 337330_._19_._peg_._399
2. violaxanthin-neoxanthin isomerase (epoxide-opening) (rxn04760_c), EC 5.3.99.9
   9'-cis-Neoxanthin ⇌ 9-cis-Violaxanthin  (cytosol)
   Genes: 337330_._19_._peg_._2526 or 337330_._19_._peg_._399

Cyanoamino acid metabolism
1. (Z)-phenylacetaldehyde-oxime hydro-lyase (rxn07454_c), EC 4.99.1.7
   (Z)-Phenylacetaldehyde oxime ⇌ H2O + Benzyl cyanide  (cytosol)
   Genes: 337330_._19_._peg_._2594

ophiobolin F biosynthesis
1. geranylgeranyl-diphosphate:isopentenyl-diphosphate transtransferase (rxn05287_c), EC 2.5.1.81
   Isopentenyldiphosphate + Geranylgeranyl diphosphate → PPi + H+ + pendp  (cytosol)
   Genes: (337330_._19_._peg_._2113 or 337330_._19_._peg_._2176) or 337330_._19_._peg_._2175

Metabolism of xenobiotics by cytochrome P450
1. Trichloroethanol:NAD+ oxidoreductase (rxn04908_c), EC 1.1.1.1
   NADH + H+ + Chloral hydrate ⇌ H2O + NAD + Trichloroethanol  (cytosol)
   Genes: 337330_._19_._peg_._1644 or 337330_._19_._peg_._23 or 337330_._19_._peg_._2754 or 337330_._19_._peg_._499 or 337330_._19_._peg_._641

Glycosphingolipid biosynthesis - ganglio series
1. CMP-N-acetylneuraminate:alpha-N-acetylneuraminyl-2,3-beta-D-galactoside alpha-2,8-N-acetylneuraminyltransferase (rxn06735_c), EC 2.4.99.8
   CMP-N-acetylneuraminate + GM3 ⇌ CMP + H+ + GD3  (cytosol)
   Genes: 337330_._19_._peg_._1699
2. D-Galactosyl-N-acetyl-D-galactosaminyl-(N-acetylneuraminyl)-D- galactosyl-D-glucosylceramide galactohydrolase (rxn11612_c), EC 3.2.1.23
   H2O + GM1 ⇌ Galactose + GM2  (cytosol)
   Genes: 337330_._19_._peg_._174

Benzoate degradation
1. 4-Carboxymuconolactone carboxy-lyase (rxn02483_c), EC 4.1.1.44
   H+ + 4-Carboxymuconolactone → CO2 + 3-oxoadipate-enol-lactone  (cytosol)
   Genes: 337330_._19_._peg_._427 or 337330_._19_._peg_._661
2. 4-hydroxybenzoate,NADPH:oxygen oxidoreductase (1-hydroxylating, decarboxylating) (rxn00963_c), EC 1.14.13.64
   H2O + NADP + CO2 + Quinol → NADPH + O2 + 2 H+ + 4-Hydroxybenzoate  (cytosol)

L-methionine salvage from L-homocysteine
1. S-methylmethionine homocysteine transmethylase (rxn08703_c), EC 2.1.1.10
   Homocysteine + S-Methyl-L-methionine ⇌ 2 L-Methionine + H+  (cytosol)
   Genes: 337330_._19_._peg_._1959

Zeatin biosynthesis
1. 2-Isopentenyl-diphosphate:ATP delta2-isopentenyltransferase (rxn07841_c), EC 2.5.1.-, 2.5.1.112
   ATP + DMAPP ⇌ PPi + H+ + Isopentenyl-ATP  (cytosol)
   Genes: 337330_._19_._peg_._297
2. 2-Isopentenyl-diphosphate:ADP delta2-isopentenyltransferase (rxn07842_c), EC 2.5.1.-, 2.5.1.112
   ADP + DMAPP ⇌ PPi + H+ + Isopentenyl-ADP  (cytosol)
   Genes: 337330_._19_._peg_._297

vicianin bioactivation
1. rxn02604 (rxn02604_c), EC 3.2.1.119
   Mandelonitrile + Vicianose ⇌ H2O + (R)-Vicianin  (cytosol)
   Genes: 337330_._19_._peg_._58 or 337330_._19_._peg_._62

L-lysine biosynthesis V
1. rxn04658 (rxn04658_c), EC 1.2.1.-
   NADPH + H+ + N2-Acetyl-L-aminoadipyl-delta-phosphate → NADP + Phosphate + N2-Acetyl-L-aminoadipate semialdehyde  (cytosol)
   Genes: 337330_._19_._peg_._890

Sesquiterpenoid and triterpenoid biosynthesis
1. (2E,6E)-farnesyl-diphosphate lyase [(3E,6E)-alpha-farnesene-forming] (rxn14294_c), EC 4.2.3.46
   Farnesyldiphosphate ⇌ PPi + H+ + alpha-Farnesene  (cytosol)
   Genes: 337330_._19_._peg_._1339

Drug metabolism - other enzymes
1. 5-fluorouridine monophosphate:diphosphate phospho-alpha-D-ribosyl-transferase (rxn11759_c), EC 2.4.2.10
   PRPP + 5-FU ⇌ PPi + 5-Fluorouridine monophosphate  (cytosol)
   Genes: 337330_._19_._peg_._774
2. 5'-deoxy-5-fluorocytidine aminohydrolase (rxn11749_c), EC 3.5.4.5
   H2O + H+ + 5'-Deoxy-5-fluorocytidine ⇌ NH3 + Doxifluridine  (cytosol)
   Genes: 337330_._19_._peg_._1702

Styrene degradation
1. AMID5 (rxn03839_c), EC 3.5.1.4
   H2O + Acrylamide → NH3 + Acrylate  (cytosol)
   Genes: 337330_._19_._peg_._2660

C5-Branched dibasic acid metabolism
1. methyloxaloacetate carboxy-lyase (2-oxobutanoate-forming) (rxn00736_c), EC 4.1.1.3
   CO2 + 2-Oxobutyrate ⇌ H+ + Methyloxaloacetate  (cytosol)
   Genes: 337330_._19_._peg_._1585

Tyrosine metabolism
1. 4-Hydroxyphenylpyruvate:oxygen oxidoreductase (decarboxylating) (rxn00033_c), EC 1.2.3.13
   O2 + 2 p-hydroxyphenylpyruvate ⇌ 2 CO2 + 2 4-Hydroxyphenylacetate  (cytosol)
   Genes: 337330_._19_._peg_._2353 or 337330_._19_._peg_._2355 or 337330_._19_._peg_._83 or 337330_._19_._peg_._85 or 337330_._19_._peg_._853
2. 3,4-Dihydroxyphenylethyleneglycol:NAD+ oxidoreductase (rxn03333_c), EC 1.1.1.1
   NAD + 3,4-Dihydroxyphenylethyleneglycol ⇌ NADH + H+ + 3,4-Dihydroxymandelaldehyde  (cytosol)
   Genes: 337330_._19_._peg_._1644 or 337330_._19_._peg_._23 or 337330_._19_._peg_._2754 or 337330_._19_._peg_._499 or 337330_._19_._peg_._641

sedoheptulose bisphosphate bypass
1. ATP:Sedoheptulose 7-phosphate 1-phosphotransferase (rxn01343_c), EC 2.7.1.11
   ATP + Sedoheptulose7-phosphate ⇌ ADP + H+ + Sedoheptulose 1,7-bisphosphate  (cytosol)
   Genes: 337330_._19_._peg_._1448 or (337330_._19_._peg_._1935 or 337330_._19_._peg_._2216)

pentose phosphate pathway (oxidative branch) I
1. D-glucose-6-phosphate:NADP+ 1-oxidoreductase (rxn00604_c), EC 1.1.1.363, 1.1.1.49
   NADP + D-glucose-6-phosphate ⇌ NADPH + H+ + 6-phospho-D-glucono-1-5-lactone  (cytosol)
   Genes: 337330_._19_._peg_._808

superpathway of pentose and pentitol degradation
1. D-Arabinonate hydro-lyase (rxn02172_c), EC 4.2.1.5
   D-Arabinonate ⇌ H2O + 2-Dehydro-3-deoxy-D-xylonate  (cytosol)
   Genes: 337330_._19_._peg_._2935

superpathway of ergosterol biosynthesis I
1. Squalene synthase (rxn04147_c), EC 2.5.1.21
   NADP + 2 PPi + H+ + Supraene → NADPH + 2 Farnesyldiphosphate  (cytosol)

L-leucine degradation I
1. 4-methyl-2-oxopentanoate:NAD+ oxidoreductase (CoA-mehtylpropanoylating) (rxn01207_c), EC 1.2.1.25
   NAD + CoA + 4MOP → NADH + CO2 + Isovaleryl-CoA  (cytosol)

L-isoleucine degradation I
1. (S)-3-methyl-2-oxopentanoate:NAD+ 2-oxidoreductase (CoA-methylbutanoylating) (rxn02269_c), EC 1.2.1.-, 1.2.1.25
   NAD + CoA + 3MOP → NADH + CO2 + 2-Methylbutyryl-CoA  (cytosol)

enterobacterial common antigen biosynthesis
1. UDP-N-acetyl-D-glucosamine:undecaprenyl-phosphate N-acetyl-D-glucosamine phosphotransferase (rxn08040_c), EC 2.7.8.33
   UDP-N-acetylglucosamine + Undecaprenylphosphate → UMP + Undecaprenyl diphospho N-acetyl-glucosamine  (cytosol)